A KEGG organism pathway
Organism: Enterobacter roggenkampii 35734 (Prokaryotes > Bacteria > Enterobacteria > Enterobacter)
Genes are placed on KEGG's reference pathway by orthology. The organism may not use every step.
Only part of this genome's gene assignments is listed here.

Reactions
* Adenylyl-[sulfur-carrier protein] => Thiocarboxy-[sulfur-carrier protein]. [Enzyme]-S-sulfanylcysteine + Adenylyl-[sulfur-carrier protein] + Reduced acceptor <=> AMP + Thiocarboxy-[sulfur-carrier protein] + [Enzyme]-cysteine + Acceptor (R07461, EC 2.8.1.4). Catalysed by tRNA uracil 4-sulfurtransferase: LI67_005870.
* L-Tyrosine => Iminoglycine. L-Tyrosine + S-Adenosyl-L-methionine + Reduced acceptor <=> Iminoglycine + 4-Cresol + 5'-Deoxyadenosine + L-Methionine + Acceptor (R10246, EC 4.1.99.19). Catalysed by 2-iminoacetate synthase: thiH (LI67_002010).
* 1-Deoxy-D-xylulose 5-phosphate + Iminoglycine + Thiocarboxy-[sulfur-carrier protein] => 2-[(2R,5Z)-2-Carboxy-4-methylthiazol-5(2H)-ylidene]ethyl phosphate. 1-Deoxy-D-xylulose 5-phosphate + Iminoglycine + Thiocarboxy-[sulfur-carrier protein] <=> 2-[(2R,5Z)-2-Carboxy-4-methylthiazol-5(2H)-ylidene]ethyl phosphate + Sulfur-carrier protein + 2 H2O (R10247, EC 2.8.1.10). Catalysed by thiazole synthase: LI67_002015.
* 5-(2-Hydroxyethyl)-4-methylthiazole => 4-Methyl-5-(2-phosphooxyethyl)thiazole. ATP + 5-(2-Hydroxyethyl)-4-methylthiazole <=> ADP + 4-Methyl-5-(2-phosphooxyethyl)thiazole (R04448, EC 2.7.1.50). Catalysed by hydroxyethylthiazole kinase: LI67_015945.
* Thiamin diphosphate => Thiamin triphosphate. Thiamin diphosphate + ADP <=> Thiamin triphosphate + AMP (R11319, EC 2.7.4.3). Catalysed by adenylate kinase: adk (LI67_006180).
* Thiamine => Thiamin monophosphate. ATP + Thiamine <=> ADP + Thiamin monophosphate (R02134, EC 2.7.1.89). Catalysed by thiamine kinase: thiK (LI67_009695).
* D-Glyceraldehyde 3-phosphate + Pyruvate => 1-Deoxy-D-xylulose 5-phosphate. Pyruvate + D-Glyceraldehyde 3-phosphate <=> 1-Deoxy-D-xylulose 5-phosphate + CO2 (R05636, EC 2.2.1.7). Catalysed by 1-deoxy-D-xylulose-5-phosphate synthase: LI67_005855.

The pathway described above: Thiamine metabolism - Enterobacter roggenkampii 35734
KEGG pathway ecls00730
Class: Metabolism > Metabolism of cofactors and vitamins

Modules complete in this genome
* Thiamine biosynthesis, prokaryotes, AIR (+ DXP/tyrosine) => TMP/TPP (M00127)
* Thiamine salvage pathway, HMP/HET => TMP (M00899)
